Vitamin B6 metabolism in Pseudomonas aeruginosa UCBPP-PA14
Subsystem of iPau21_Payne2021 (morganskim2/GEMCM_2026), a genome-scale metabolic model of Pseudomonas aeruginosa UCBPP-PA14. It holds 14 reactions and 10 genes.

1. Erythrose 4-phosphate dehydrogenase, EC 1.2.1.72
   H2O + NAD + D-Erythrose4-phosphate => NADH + 2 H+ + 4-Phosphoerythronate  (default)
   Genes: epd [PA14_07170]

2. Erythronate 4-phosphate (4per) dehydrogenase, EC 1.1.1.290
   NAD + 4-Phosphoerythronate <=> NADH + H+ + 2-Oxo-3-hydroxy-4-phosphobutanoate  (default)
   Genes: pdxB [PA14_46470]

3. O-Phospho-4-hydroxy-L-threonine:2-oxoglutarate aminotransferase, EC 2.6.1.52
   2-Oxoglutarate + 4-(Phosphonooxy)-threonine <=> L-Glutamate + 2-Oxo-3-hydroxy-4-phosphobutanoate  (default)
   Genes: serC [PA14_23270]

4. Glutamine transaminase
   Pyridoxal phosphate + L-Glutamate <=> 2-Oxoglutarate + Pyridoxamine phosphate  (default)
   Genes: glyA2 [PA14_33010] or glyA1 [PA14_71460]

5. pyridoxamine-phosphate oxidase, EC 1.4.3.5
   H2O + O2 + Pyridoxamine phosphate => NH3 + Pyridoxal phosphate + H2O2  (default)
   Genes: pdxH [PA14_50800]

6. Pyridoxal kinase, EC 2.7.1.35
   ATP + Pyridoxal <=> ADP + Pyridoxal phosphate  (default)
   Genes: pdxY [PA14_72780]

7. Pyridoxamine kinase, EC 2.7.1.35
   ATP + PM <=> ADP + Pyridoxamine phosphate  (default)
   Genes: pdxY [PA14_72780]

8. NAD-dependent threonine 4-phosphate dehydrogenase, EC 1.1.1.262
   NAD + 4-(Phosphonooxy)-threonine <=> NADH + H+ + 2-Amino-3-oxo-4-phosphonooxybutyrate  (default)
   Genes: pdxA [PA14_07740]

9. 4-Hydroxy-L-threonine synthase, EC 4.2.3.1
   H2O + 4-(Phosphonooxy)-threonine => Phosphate + H+ + 4-Hydroxy-L-threonine  (default)
   Genes: thrC [PA14_16090]

10. pyridoxal oxidase, EC 1.2.3.1, 1.2.3.8, 1.4.3.5
   2 H2O + 0.5 O2 + NH3 + Pyridoxal => 2 H2O2 + PM  (default)
   Genes: pdxH [PA14_50800]
   Note: *JAB 04/02/14 - made forward only to prevent O2 generation; *ASB 03/25/14 - complete reaction formula does not match kegg; JAB 01/31/14 - switched reaction directionality syntax from (-1000,0) to (-1000,1000) as forward direction makes sense for oxidase and MetaCyc has little info

11. Pyridoxine oxidase, EC 1.1.3.12, 1.4.3.5
   O2 + Pyridoxol => H2O2 + Pyridoxal  (default)
   Genes: pdxH [PA14_50800]

12. Pyridoxine 5'-phosphate oxidase, EC 1.4.3.5
   O2 + Pyridoxine phosphate => Pyridoxal phosphate + H2O2  (default)
   Genes: pdxH [PA14_50800]

13. Pyridoxine 5-phosphate phosphatase, EC 3.1.3.74
   H2O + Pyridoxine phosphate => Phosphate + H+ + Pyridoxol  (default)
   Genes: phoA [PA14_21410]
   Note: *JAB 01/31/14 - switched reaction directionality syntax, function still matches SEED/MetaCyc

14. Pyridoxine kinase, EC 2.7.1.35
   ATP + Pyridoxol <=> ADP + Pyridoxine phosphate  (default)
   Genes: pdxY [PA14_72780]